One subsystem of iJNP4SB_ME_simplified (SBGlab/PET2PHA), a genome-scale metabolic model of Pseudomonas putida KT2440: 5 reactions and 8 genes.
The model file names no subsystems; reactions are grouped by the subsystem or pathway that their identifiers have in BiGG, VMH, KEGG or MetaCyc, so a group may be only a fragment of its pathway.

reaction | equation | compartment | EC | gene rule | PMID
glutaminase | H2O + L_Glutamine => Ammonium + L_Glutamate | periplasm | 1.4.1.13, 1.4.7.1, 3.5.1.2 | PP_2453 | -
glutamine synthetase | ATP + Ammonium + L_Glutamate => ADP + H + Phosphate + L_Glutamine | cytosol | 6.3.1.2 | PP_5046 | -
glutamyl tRNA Gln amidotransferase | ATP + H2O + L_Glutamine + L Glutamyl tRNA Gln => ADP + H + Phosphate + L_Glutamate + L Glutaminyl tRNA Gln | cytosol | 6.3.5.7 | PP_0930 and PP_0931 and PP_0932 | -
glutamate dehydrogenase NADP | H2O + NADP+ + L_Glutamate <=> H + Nicotinamide adenine dinucleotide phosphate reduced + Ammonium + 2_Oxoglutarate | cytosol | 1.4.1.13, 1.4.1.3, 1.4.1.4 | PP_0675 | -
glutamate synthase NADPH | H + Nicotinamide adenine dinucleotide phosphate reduced + 2_Oxoglutarate + L_Glutamine => NADP+ + 2 L_Glutamate | cytosol | 1.4.1.13 | PP_5075 and PP_5076 | -

Genes: PP_5046, PP_0930, PP_0931, PP_0932, PP_0675, PP_2453, PP_5075, PP_5076

Subsystem: Glutamate metabolism